One subsystem of akk_GCF_018847155.1 (Zhangjyfree/fast-mic-manuscript), a genome-scale metabolic model of an organism or community that the file does not name: 6 reactions and 3 genes.

1. Succinyl-CoA:glycine C-succinyl-transferase(decarboxylating), EC 2.3.1.37
   H+ + Glycine + Succinyl-CoA → CO2 + 5-Aminolevulinate + CoA  (cytosol)
   Genes: NZ_CP072024_1_1567

2. 5-aminolevulinate hydro-lyase (adding 5-aminolevulinate and cyclizing; porphobilinogen-forming), EC 4.2.1.24
   2 5-Aminolevulinate → 2 H2O + H+ + Porphobilinogen  (cytosol)
   Genes: NZ_CP072024_1_1907

3. porphobilinogen:(4-[2-carboxyethyl]-3-[carboxymethyl]pyrrol-2-yl)methyltransferase (hydrolysing), EC 2.5.1.61
   H2O + 4 Porphobilinogen → 4 NH3 + Hydroxymethylbilane  (cytosol)

4. Hydroxymethylbilane hydro-lyase(cyclizing), EC 4.2.1.75
   Hydroxymethylbilane ⇌ H2O + UroporphyrinogenIII  (cytosol)
   Genes: NZ_CP072024_1_836

5. Succinyl-CoA:glycine C-succinyl-transferase(decarboxylating), EC 2.3.1.37
   Glycine + Succinyl-CoA ⇌ CoA + 2-Amino-3-oxoadipate  (cytosol)
   Genes: NZ_CP072024_1_1567

6. Succinyl-CoA:glycine C-succinyl-transferase(decarboxylating), EC 2.3.1.37
   H+ + 2-Amino-3-oxoadipate → CO2 + 5-Aminolevulinate  (cytosol)
   Genes: NZ_CP072024_1_1567

Subsystem: tetrapyrrole biosynthesis II (from glycine)